Reactions with no subsystem in Lactobacillus jensenii IM1 (part 2 of 2)
Subsystem of Lactobacillus jensenii IM1 (Tjmoutinho/Lactobacillus), a genome-scale metabolic model of Lactobacillus jensenii IM1. It holds 236 reactions and 166 genes.

reaction | equation | compartment | EC | gene rule | PMID
Maltodextrin glucosidase (maltoheptaose) | H2O + Maltoheptaose <=> D-Glucose + Maltohexaose | cytosol | - | 1434656_._3_._peg_._843 | -
RNA transcription | => RNA transcription | cytosol | - | (1434656_._3_._peg_._166 or 1434656_._3_._peg_._251 or 1434656_._3_._peg_._38) and 1434656_._3_._peg_._349 and 1434656_._3_._peg_._37 and 1434656_._3_._peg_._478 and 1434656_._3_._peg_._559 and 1434656_._3_._peg_._616 and 1434656_._3_._peg_._758 and 1434656_._3_._peg_._759 and 1434656_._3_._peg_._917 | -
CDP-diacylglycerol synthetase (n-C12:0) | CTP + 1,2-didodecanoyl-sn-glycerol 3-phosphate <=> PPi + H+ + CDP-1,2-didodecanoylglycerol | cytosol | 2.7.7.41 | 1434656_._3_._peg_._564 | -
alpha-D-Hexose 1-phosphate 1,6-phosphomutase | alpha-D-Hexose 1-phosphate <=> alpha-D-Hexose 6-phosphate | cytosol | 5.4.2.2 | 1434656_._3_._peg_._846 | -
aminopeptidase | H2O + Ala-Leu => L-Alanine + L-Leucine | cytosol | 3.4.13.18 | 1434656_._3_._peg_._1076 or 1434656_._3_._peg_._315 | -
isotetradecanoyl-lipoteichoic acid synthesis (n=24), linked, unsubstituted | 24 CDPglycerol + Diglucosyl-1,2 diisotetradecanoylglycerol <=> 24 CMP + 24 H+ + Isotetradecanoyllipoteichoic acid (n=24), linked, unsubstituted | cytosol | 2.7.8.12 | 1434656_._3_._peg_._237 | -
isotetradecanoyl-lipoteichoic acid synthesis (n=24), unlinked, D-alanine substituted | 24 ATP + 24 D-Alanine + Isotetradecanoyllipoteichoic acid (n=24), linked, unsubstituted => 24 PPi + 24 AMP + 48 H+ + Isotetradecanoyllipoteichoic acid (n=24), linked, D-alanine substituted | cytosol | - | 1434656_._3_._peg_._821 | -
isotetradecanoyl-lipoteichoic acid synthesis (n=24), linked, glucose substituted | 24 UDP-glucose + Isotetradecanoyllipoteichoic acid (n=24), linked, unsubstituted <=> 24 UDP + Isotetradecanoyllipoteichoic acid (n=24), linked, glucose substituted | cytosol | 2.4.1.52 | 1434656_._3_._peg_._234 | -
Secondary_alcohol:NAD+ oxidoreductase | NAD + Secondary alcohol <=> NADH + H+ + Ketone | cytosol | 1.1.1.1 | 1434656_._3_._peg_._110 or 1434656_._3_._peg_._185 or 1434656_._3_._peg_._186 | -
Protein biosynthesis | => Protein biosynthesis | cytosol | - | (1434656_._3_._peg_._1129 or 1434656_._3_._peg_._629) and 1434656_._3_._peg_._1042 and 1434656_._3_._peg_._1231 and 1434656_._3_._peg_._1245 and 1434656_._3_._peg_._1271 and 1434656_._3_._peg_._1275 and 1434656_._3_._peg_._13 and 1434656_._3_._peg_._1353 and 1434656_._3_._peg_._181 and 1434656_._3_._peg_._183 and 1434656_._3_._peg_._184 and 1434656_._3_._peg_._204 and 1434656_._3_._peg_._205 and 1434656_._3_._peg_._221 and 1434656_._3_._peg_._222 and 1434656_._3_._peg_._223 and 1434656_._3_._peg_._23 and 1434656_._3_._peg_._253 and 1434656_._3_._peg_._254 and 1434656_._3_._peg_._28 and 1434656_._3_._peg_._313 and 1434656_._3_._peg_._314 and 1434656_._3_._peg_._329 and 1434656_._3_._peg_._336 and 1434656_._3_._peg_._398 and 1434656_._3_._peg_._402 and 1434656_._3_._peg_._411 and 1434656_._3_._peg_._414 and 1434656_._3_._peg_._448 and 1434656_._3_._peg_._449 and 1434656_._3_._peg_._450 and 1434656_._3_._peg_._451 and 1434656_._3_._peg_._452 and 1434656_._3_._peg_._453 and 1434656_._3_._peg_._454 and 1434656_._3_._peg_._455 and 1434656_._3_._peg_._480 and 1434656_._3_._peg_._481 and 1434656_._3_._peg_._488 and 1434656_._3_._peg_._501 and 1434656_._3_._peg_._502 and 1434656_._3_._peg_._52 and 1434656_._3_._peg_._569 and 1434656_._3_._peg_._609 and 1434656_._3_._peg_._610 and 1434656_._3_._peg_._615 and 1434656_._3_._peg_._617 and 1434656_._3_._peg_._618 and 1434656_._3_._peg_._619 and 1434656_._3_._peg_._623 and 1434656_._3_._peg_._624 and 1434656_._3_._peg_._625 and 1434656_._3_._peg_._626 and 1434656_._3_._peg_._627 and 1434656_._3_._peg_._628 and 1434656_._3_._peg_._630 and 1434656_._3_._peg_._631 and 1434656_._3_._peg_._671 and 1434656_._3_._peg_._672 and 1434656_._3_._peg_._700 and 1434656_._3_._peg_._723 and 1434656_._3_._peg_._728 and 1434656_._3_._peg_._739 and 1434656_._3_._peg_._742 and 1434656_._3_._peg_._753 and 1434656_._3_._peg_._754 and 1434656_._3_._peg_._755 and 1434656_._3_._peg_._756 and 1434656_._3_._peg_._803 and 1434656_._3_._peg_._880 and 1434656_._3_._peg_._916 and 1434656_._3_._peg_._947 and 1434656_._3_._peg_._949 and 1434656_._3_._peg_._951 and 1434656_._3_._peg_._982 | -
CDP-diacylglycerol synthetase (n-C16:1) | CTP + 1,2-dihexadec-9-enoyl-sn-glycerol 3-phosphate <=> PPi + H+ + CDP-1,2-dihexadec-9-enoylglycerol | cytosol | 2.7.7.41 | 1434656_._3_._peg_._564 | -
anteisopentadecanoyl-phosphatidate cytidylyltransferase | CTP + 1,2-dianteisopentadecanoyl-sn-glycerol 3-phosphate <=> PPi + H+ + CDP-1,2-dianteisopentadecanoylglycerol | cytosol | 2.7.7.41 | 1434656_._3_._peg_._564 | -
Maltodextrin glucosidase (dextrin) | 5 H2O + Dextrin => 6 D-Glucose | cytosol | - | 1434656_._3_._peg_._843 | -
UDPglucosamine 4-epimerase | UDP-glucosamine <=> UDP-galactosamine | cytosol | 5.1.3.16 | 1434656_._3_._peg_._1092 or 1434656_._3_._peg_._823 | -
Arbutin 6-phosphate glucohydrolase | H2O + Arbutin-6P <=> D-glucose-6-phosphate + Quinol | cytosol | 3.2.1.86 | 1434656_._3_._peg_._1161 or 1434656_._3_._peg_._1306 or 1434656_._3_._peg_._941 | -
O-Acylcarnitine acylhydrolase | H2O + O-Acylcarnitine <=> Carboxylic acid + H+ + Carnitine | cytosol | 3.1.1.28 | 1434656_._3_._peg_._1384 | -
6-phospho-beta-glucosidase | H2O + Salicin-6P => D-glucose-6-phosphate + Saligenin | cytosol | - | 1434656_._3_._peg_._1161 or 1434656_._3_._peg_._1306 or 1434656_._3_._peg_._941 | -
citrate oxaloacetate-lyase (forming acetate from the pro-S carboxymethyl group of citrate) | Citrate <=> Acetate + Oxaloacetate | cytosol | 4.1.3.6 | 1434656_._3_._peg_._511 or 1434656_._3_._peg_._510 or 1434656_._3_._peg_._512 | -
ATP:erythritol 4-phosphotransferase | ATP + Phycite <=> ADP + D-Erythritol 4-phosphate | cytosol | 2.7.1.27 | 1434656_._3_._peg_._840 | -
rxn04132 | H2O + 5-Hydroxyisourate => CO2 + H+ + (R)-Allantoin | cytosol | - | - | -
anteisopentadecanoyl-lipoteichoic acid synthesis (n=24), linked, unsubstituted | 24 CDPglycerol + Diglucosyl-1,2 dianteisopentadecanoylglycerol <=> 24 CMP + 24 H+ + Anteisopentadecanoyllipoteichoic acid (n=24), linked, unsubstituted | cytosol | 2.7.8.12 | 1434656_._3_._peg_._237 | -
anteisopentadecanoyl-lipoteichoic acid synthesis (n=24), linked, glucose substituted | 24 UDP-glucose + Anteisopentadecanoyllipoteichoic acid (n=24), linked, unsubstituted <=> 24 UDP + Anteisopentadecanoyllipoteichoic acid (n=24), linked, glucose substituted | cytosol | 2.4.1.52 | 1434656_._3_._peg_._234 | -
anteisopentadecanoyl-lipoteichoic acid synthesis (n=24), unlinked, D-alanine substituted | 24 ATP + 24 D-Alanine + Anteisopentadecanoyllipoteichoic acid (n=24), linked, unsubstituted => 24 PPi + 24 AMP + 47 H+ + Anteisopentadecanoyllipoteichoic acid (n=24), linked, D-alanine substituted | cytosol | - | 1434656_._3_._peg_._821 | -
ATP:protein-L-histidine N(pi)-phosphotransferase | ATP + Protein histidine <=> ADP + H+ + Protein N-pros-phosphohistidine | cytosol | 2.7.13.1 | 1434656_._3_._peg_._296 | -
CDP-diacylglycerol synthetase (n-C18:1) | CTP + 1,2-dioctadec-11-enoyl-sn-glycerol 3-phosphate <=> PPi + H+ + CDP-1,2-dioctadec-11-enoylglycerol | cytosol | 2.7.7.41 | 1434656_._3_._peg_._564 | -
rxn06750 | CMP-N-acetylneuraminate + GM2 <=> CMP + H+ + GD2 | cytosol | 2.4.99.8 | 1434656_._3_._peg_._322 | -
CDP-diacylglycerol synthetase (n-C16:0) | CTP + 1,2-dihexadecanoyl-sn-glycerol 3-phosphate <=> PPi + H+ + CDP-1,2-dihexadecanoylglycerol | cytosol | 2.7.7.41 | 1434656_._3_._peg_._564 | -
[Protein]-L-serine epimerase | Protein serine <=> [Protein]-D-serine | cytosol | 5.1.1.16 | 1434656_._3_._peg_._59 | -
ADP:D-ribose-5-phosphate adenylyltransferase | ADP + ribose-5-phosphate <=> Phosphate + ADPribose | cytosol | 2.7.7.35 | 1434656_._3_._peg_._238 | -
isopentadecanoyl-lipoteichoic acid synthesis (n=24), linked, unsubstituted | 24 CDPglycerol + Diglucosyl-1,2 diisopentadecanoylglycerol <=> 24 CMP + 24 H+ + Isopentadecanoyllipoteichoic acid (n=24), linked, unsubstituted | cytosol | 2.7.8.12 | 1434656_._3_._peg_._237 | -
isopentadecanoyl-lipoteichoic acid synthesis (n=24), linked, glucose substituted | 24 UDP-glucose + Isopentadecanoyllipoteichoic acid (n=24), linked, unsubstituted <=> 24 UDP + Isopentadecanoyllipoteichoic acid (n=24), linked, glucose substituted | cytosol | 2.4.1.52 | 1434656_._3_._peg_._234 | -
isopentadecanoyl-lipoteichoic acid synthesis (n=24), unlinked, D-alanine substituted | 24 ATP + 24 D-Alanine + Isopentadecanoyllipoteichoic acid (n=24), linked, unsubstituted => 24 PPi + 24 AMP + 48 H+ + Isopentadecanoyllipoteichoic acid (n=24), linked, D-alanine substituted | cytosol | - | 1434656_._3_._peg_._821 | -
CMP-N-acetylneuraminate:alpha-N-acetylneuraminyl-2,3-beta-D-galactoside alpha-2,8-N-acetylneuraminyltransferase | CMP-N-acetylneuraminate + alpha-N-Acetylneuraminyl-2,3-beta-D-galactosyl-R <=> CMP + H+ + alpha-N-Acetylneuraminyl-2,8-alpha-N-acetylneuraminyl-2,3-beta-D- galactosyl-R | cytosol | 2.4.99.8 | 1434656_._3_._peg_._322 | -
Lysolecithin 2,3-acylmutase | 3-Lysolecithin <=> 2-Lysolecithin | cytosol | 5.4.1.1 | 1434656_._3_._peg_._275 | -
isopentadecanoyl-phosphatidate cytidylyltransferase | CTP + 1,2-diisopentadecanoyl-sn-glycerol 3-phosphate <=> PPi + H+ + CDP-1,2-diisopentadecanoylglycerol | cytosol | 2.7.7.41 | 1434656_._3_._peg_._564 | -
3-Hydroxy-2-methylpropanoate:NAD+ oxidoreductase | NAD + 3-Hydroxyisobutyrate <=> NADH + H+ + 3-Oxo-2-methylpropanoate | cytosol | 1.1.1.31 | 1434656_._3_._peg_._1204 | -
6-phospho-beta-D-glucosyl-(1->4)-D-glucose 6-phosphoglucohydrolase | H2O + cellobiose 6-phoshate => D-Glucose + D-glucose-6-phosphate | cytosol | 3.2.1.86 | (1434656_._3_._peg_._1161 or 1434656_._3_._peg_._1306 or 1434656_._3_._peg_._941) or (1434656_._3_._peg_._1161 or 1434656_._3_._peg_._1306 or 1434656_._3_._peg_._941) | -
myristoyl-lipoteichoic acid synthesis (n=24), linked, unsubstituted | 24 CDPglycerol + Diglucosyl-1,2 dimyristoylglycerol <=> 24 CMP + 24 H+ + Myristoyllipoteichoic acid (n=24), linked, unsubstituted | cytosol | 2.7.8.12 | 1434656_._3_._peg_._237 | -
myristoyl-lipoteichoic acid synthesis (n=24), unlinked, D-alanine substituted | 24 ATP + 24 D-Alanine + Myristoyllipoteichoic acid (n=24), linked, unsubstituted => 24 PPi + 24 AMP + 50 H+ + Myristoyllipoteichoic acid (n=24), linked, D-alanine substituted | cytosol | - | 1434656_._3_._peg_._821 | -
myristoyl-lipoteichoic acid synthesis (n=24), linked, glucose substituted | 24 UDP-glucose + Myristoyllipoteichoic acid (n=24), linked, unsubstituted <=> 24 UDP + Myristoyllipoteichoic acid (n=24), linked, glucose substituted | cytosol | 2.4.1.52 | 1434656_._3_._peg_._234 | -
Undecaprenyl-diphospho-N-acetylmuramoyl-(N-acetylglucosamine)- | ATP + NH3 + Undecaprenyl-diphospho-N-acetylmuramoyl--N-acetylglucosamine-L-ala-D-glu-meso-2-6-diaminopimeloyl-D-ala-D-ala => ADP + Phosphate + H+ + Undecaprenyl-diphospho-N-acetylmuramoyl-(N-acetylglucosamine)-L-alanyl-D-glutaminyl-meso-2,6-diaminopimeloyl-D-alanyl-D-alanine | cytosol | 6.3.1.2 | 1434656_._3_._peg_._1253 | -
CDP-glycerol:poly(glycerophosphate) glycerophosphotransferase | 45 CDPglycerol + N-Acetyl-beta-D-mannosaminyl-1,4-N-acetyl-D- glucosaminyldiphosphoundecaprenol <=> 45 CMP + 45 H+ + Prenol-45n teichoic acid | cytosol | 2.7.8.12 | 1434656_._3_._peg_._237 and 1434656_._3_._peg_._237 | -
Poly(glycerol-phosphate) alpha-glucosyltransferase | 45 UDP-glucose + Prenol-45n teichoic acid <=> 45 UDP + Prenol-45n teichoic acid-glucose substituted | cytosol | 2.4.1.52 | 1434656_._3_._peg_._234 | -
D-alanine-poly(phosphoribitol) ligase | 45 ATP + 45 D-Alanine + Prenol-45n teichoic acid => 45 PPi + 45 AMP + 90 H+ + Prenol-45n teichoic acid-alanine substituted | cytosol | 6.1.1.13 | 1434656_._3_._peg_._818 and 1434656_._3_._peg_._819 and 1434656_._3_._peg_._821 | -
adenylate kinase (Inorganic triphosphate) | AMP + Triphosphate <=> ADP + PPi | cytosol | - | 1434656_._3_._peg_._621 | -
rxn04133 | H2O + 5-Hydroxyisourate => CO2 + H+ + Allantoin | cytosol | - | - | -
palmitoyl-lipoteichoic acid synthesis (n=24), linked, unsubstituted | 24 CDPglycerol + Diglucosyl-1,2 dipalmitoylglycerol <=> 24 CMP + 24 H+ + Palmitoyllipoteichoic acid (n=24), linked, unsubstituted | cytosol | 2.7.8.12 | 1434656_._3_._peg_._237 | -
palmitoyl-lipoteichoic acid synthesis (n=24), linked, glucose substituted | 24 UDP-glucose + Palmitoyllipoteichoic acid (n=24), linked, unsubstituted <=> 24 UDP + Palmitoyllipoteichoic acid (n=24), linked, glucose substituted | cytosol | 2.4.1.52 | 1434656_._3_._peg_._234 | -
palmitoyl-lipoteichoic acid synthesis (n=24), unlinked, D-alanine substituted | 24 ATP + 24 D-Alanine + Palmitoyllipoteichoic acid (n=24), linked, unsubstituted => 24 PPi + 24 AMP + 48 H+ + Palmitoyllipoteichoic acid (n=24), linked, D-alanine substituted | cytosol | - | 1434656_._3_._peg_._821 | -
hydrogen peroxide reductase (thioredoxin) | H2O2 + trdrd => 2 H2O + trdox | cytosol | 1.11.1.- | Thioredoxin | -
rxn06759 | CMP-N-acetylneuraminate + GM1 <=> CMP + H+ + GD1b | cytosol | 2.4.99.8 | 1434656_._3_._peg_._322 | -
CDP-diacylglycerol synthetase (n-C14:0) | CTP + 1,2-ditetradecanoyl-sn-glycerol 3-phosphate <=> PPi + H+ + CDP-1,2-ditetradecanoylglycerol | cytosol | 2.7.7.41 | 1434656_._3_._peg_._564 | -
Lysophospholipase L2 (2-acylglycerophosphoethanolamine, n-C18:0) | H+ + Glycerophosphoethanolamine + ocdca => H2O + 2-Acyl-sn-glycero-3-phosphoethanolamine (n-C18:0) | cytosol | 3.1.1.5 | - | -
Phospholipase A1 (phosphatidylethanolamine, n-C18:0) (periplasm) | H+ + ocdca + 2-Acyl-sn-glycero-3-phosphoethanolamine (n-C18:0) => H2O + phosphatidylethanolamine dioctadecanoyl | cytosol | 3.1.1.32 | - | -
trans-hexaprenyltranstransferase | Isopentenyldiphosphate + all-trans-Hexaprenyl diphosphate => PPi + H+ + all-trans-Heptaprenyl diphosphate | cytosol | 2.5.1.-, 2.5.1.30 | - | -
rxn12008 | Isopentenyldiphosphate + all-trans-Heptaprenyl diphosphate => PPi + H+ + Farnesylfarnesylgeraniol | cytosol | 2.5.1.- | - | -
2-octaprenyl-6-methoxyphenol hydroxylase | O2 + 2-Octaprenyl-6-methoxyphenol => H2O + 2-Octaprenyl-6-methoxy-1,4-benzoquinone | cytosol | - | - | -
2-octaprenylphenol hydroxylase | O2 + 2 2-Octaprenylphenol => 2 2-Octaprenyl-6-hydroxyphenol | cytosol | - | - | -
Adenosine 3',5'-bisphosphate 3'-phosphohydrolase | H2O + Adenosine 3-5-bisphosphate => Phosphate + AMP | cytosol | 3.1.3.7 | - | -
(S)-2-methylbutanoyl-CoA:oxygen 2,3-oxidoreductase | 2 H2O + 2 Tiglyl-CoA => O2 + 2 2-Methylbutyryl-CoA | cytosol | 1.3.99.2 | - | -
2-methylbutanoyl-CoA:[acyl-carrier-protein] transferase | 2-Methylbutyryl-CoA + ACP => CoA + H+ + 2-methylbutyryl-ACP | cytosol | 2.3.1.0 | - | -
4-methyl-3-oxo-hexanoyl-ACP:malonyl-[acyl-carrier-protein] C-acyltransferase (decarboxylating) | Malonyl-acyl-carrierprotein- + 2-methylbutyryl-ACP => CO2 + ACP + 4-methyl-3-oxo-hexanoyl-ACP | cytosol | 2.3.1.0 | - | -
3-methylbutanoyl-CoA:[acyl-carrier-protein] transferase | Isovaleryl-CoA + ACP => CoA + H+ + isovaleryl-ACP | cytosol | 2.3.1.0 | - | -
3-methylbutanoyl-ACP:malonyl-[acyl-carrier-protein] C-acyltransferase (decarboxylating) | Malonyl-acyl-carrierprotein- + isovaleryl-ACP => CO2 + ACP + 5-methyl-3-oxo-hexanoyl-ACP | cytosol | 2.3.1.0 | - | -
Fatty acid biosynthesis (n-C18:0) | 8 H2O + 16 NADP + 7 CO2 + 7 ACP + Octadecanoyl-ACP => 16 NADPH + 15 H+ + Acetoacetyl-ACP + 7 Malonyl-acyl-carrierprotein- | cytosol | - | - | -
7-methyl-octanoyl-ACP:malonyl-[acyl-carrier-protein] C-acyltransferase (decarboxylating) | Malonyl-acyl-carrierprotein- + 7-methyl-octanoyl-ACP => CO2 + ACP + 9-methyl-3-oxo-decanoyl-ACP | cytosol | 2.3.1.0 | - | -
9-methyl-3-oxo-decanoyl-ACP:NADP+ oxidoreductase | NADPH + H+ + 9-methyl-3-oxo-decanoyl-ACP => NADP + 9-methyl-3-hydroxy-decanoyl-ACP | cytosol | 1.1.1.0 | - | -
9-methyl-3-hydroxy-decanoyl-ACP hydro-lyase | 9-methyl-3-hydroxy-decanoyl-ACP => H2O + 9-methyl-trans-dec-2-enoyl-ACP | cytosol | 4.2.1.0 | - | -
9-methyl-trans-dec-2-enoyl-ACP:NADP+ oxidoreductase (A-specific) | NADPH + H+ + 9-methyl-trans-dec-2-enoyl-ACP => NADP + 9-methyl-decanoyl-ACP | cytosol | 1.3.1.0 | - | -
9-methyl-decanoyl-ACP:malonyl-[acyl-carrier-protein] C-acyltransferase (decarboxylating) | Malonyl-acyl-carrierprotein- + 9-methyl-decanoyl-ACP => CO2 + ACP + 11-methyl-3-oxo-dodecanoyl-ACP | cytosol | 2.3.1.0 | - | -
11-methyl-3-oxo-dodecanoyl-ACP:NADP+ oxidoreductase | NADPH + H+ + 11-methyl-3-oxo-dodecanoyl-ACP => NADP + 11-methyl-3-hydroxy-dodecanoyl-ACP | cytosol | 1.1.1.0 | - | -
11-methyl-3-hydroxy-dodecanoyl-ACP hydro-lyase | 11-methyl-3-hydroxy-dodecanoyl-ACP => H2O + 11-methyl-trans-dodec-2-enoyl-ACP | cytosol | 4.2.1.0 | - | -
11-methyl-trans-dodec-2-enoyl-ACP:NADP+ oxidoreductase (A-specific) | NADPH + H+ + 11-methyl-trans-dodec-2-enoyl-ACP => NADP + 11-methyl-dodecanoyl-ACP | cytosol | 1.3.1.0 | - | -
11-methyl-dodecanoyl-ACP:malonyl-[acyl-carrier-protein] C-acyltransferase (decarboxylating) | Malonyl-acyl-carrierprotein- + 11-methyl-dodecanoyl-ACP => CO2 + ACP + 13-methyl-3-oxo-tetra-decanoyl-ACP | cytosol | 2.3.1.0 | - | -
13-methyl-3-oxo-tetra-decanoyl-ACP:NADP+ oxidoreductase | NADPH + H+ + 13-methyl-3-oxo-tetra-decanoyl-ACP => NADP + 13-methyl-3-hydroxy-tetra-decanoyl-ACP | cytosol | 1.1.1.0 | - | -
13-methyl-3-hydroxy-tetra-decanoyl-ACP hydro-lyase | 13-methyl-3-hydroxy-tetra-decanoyl-ACP => H2O + 13-methyl-trans-tetra-dec-2-enoyl-ACP | cytosol | 4.2.1.0 | - | -
13-methyl-trans-tetra-dec-2-enoyl-ACP:NADP+ oxidoreductase (A-specific) | NADPH + H+ + 13-methyl-trans-tetra-dec-2-enoyl-ACP => NADP + 13-methyl-tetra-decanoyl-ACP | cytosol | 1.3.1.0 | - | -
13-methyl-tetra-decanoyl-ACP:malonyl-[acyl-carrier-protein] C-acyltransferase (decarboxylating) | Malonyl-acyl-carrierprotein- + 13-methyl-tetra-decanoyl-ACP => CO2 + ACP + 15-methyl-3-oxo-hexa-decanoyl-ACP | cytosol | 2.3.1.0 | - | -
15-methyl-3-oxo-hexa-decanoyl-ACP:NADP+ oxidoreductase | NADPH + H+ + 15-methyl-3-oxo-hexa-decanoyl-ACP => NADP + 15-methyl-3-hydroxy-hexa-decanoyl-ACP | cytosol | 1.1.1.0 | - | -
15-methyl-3-hydroxy-hexa-decanoyl-ACP hydro-lyase | 15-methyl-3-hydroxy-hexa-decanoyl-ACP => H2O + 15-methyl-trans-hexa-dec-2-enoyl-ACP | cytosol | 4.2.1.0 | - | -
15-methyl-trans-hexa-dec-2-enoyl-ACP:NADP+ oxidoreductase (A-specific) | NADPH + H+ + 15-methyl-trans-hexa-dec-2-enoyl-ACP => NADP + 15-methyl-hexa-decanoyl-ACP | cytosol | 1.3.1.0 | - | -
15-methyl-hexa-decanoyl-ACP:[acyl-carrier-protein] transferase | CoA + 2 H+ + 15-methyl-hexa-decanoyl-ACP => fa11coa + ACP | cytosol | 2.3.1.0 | - | -
12-methyl-tetra-decanoyl-ACP:malonyl-[acyl-carrier-protein] C-acyltransferase (decarboxylating) | Malonyl-acyl-carrierprotein- + 12-methyl-tetra-decanoyl-ACP => CO2 + ACP + 14-methyl-3-oxo-hexa-decanoyl-ACP | cytosol | 2.3.1.0 | - | -
14-methyl-3-oxo-hexa-decanoyl-ACP:NADP+ oxidoreductase | NADPH + H+ + 14-methyl-3-oxo-hexa-decanoyl-ACP => NADP + 14-methyl-3-hydroxy-hexa-decanoyl-ACP | cytosol | 1.1.1.0 | - | -
14-methyl-3-hydroxy-hexa-decanoyl-ACP hydro-lyase | 14-methyl-3-hydroxy-hexa-decanoyl-ACP => H2O + 14-methyl-trans-hexa-dec-2-enoyl-ACP | cytosol | 4.2.1.0 | - | -
14-methyl-trans-hexa-dec-2-enoyl-ACP:NADP+ oxidoreductase (A-specific) | NADPH + H+ + 14-methyl-trans-hexa-dec-2-enoyl-ACP => NADP + 14-methyl-hexa-decanoyl-ACP | cytosol | 1.3.1.0 | - | -
14-methyl-hexa-decanoyl-ACP:[acyl-carrier-protein] transferase | CoA + 2 H+ + 14-methyl-hexa-decanoyl-ACP => fa12coa + ACP | cytosol | 2.3.1.0 | - | -
5-methyl-hexanoyl-ACP:malonyl-[acyl-carrier-protein] C-acyltransferase (decarboxylating) | Malonyl-acyl-carrierprotein- + 5-methyl-hexanoyl-ACP => CO2 + ACP + 7-methyl-3-oxo-octanoyl-ACP | cytosol | 2.3.1.0 | - | -
7-methyl-3-oxo-octanoyl-ACP:NADP+ oxidoreductase | NADPH + H+ + 7-methyl-3-oxo-octanoyl-ACP => NADP + 7-methyl-3-hydroxy-octanoyl-ACP | cytosol | 1.1.1.0 | - | -
7-methyl-3-hydroxy-octanoyl-ACP hydro-lyase | 7-methyl-3-hydroxy-octanoyl-ACP => H2O + 7-methyl-trans-oct-2-enoyl-ACP | cytosol | 4.2.1.0 | - | -
7-methyl-trans-oct-2-enoyl-ACP:NADP+ oxidoreductase (A-specific) | NADPH + H+ + 7-methyl-trans-oct-2-enoyl-ACP => NADP + 7-methyl-octanoyl-ACP | cytosol | 1.3.1.0 | - | -
4-methyl-hexanoyl-ACP:malonyl-[acyl-carrier-protein] C-acyltransferase (decarboxylating) | Malonyl-acyl-carrierprotein- + 4-methyl-hexanoyl-ACP => CO2 + ACP + 6-methyl-3-oxo-octanoyl-ACP | cytosol | 2.3.1.0 | - | -
6-methyl-3-oxo-octanoyl-ACP:NADP+ oxidoreductase | NADPH + H+ + 6-methyl-3-oxo-octanoyl-ACP => NADP + 6-methyl-3-hydroxy-octanoyl-ACP | cytosol | 1.1.1.0 | - | -
6-methyl-3-hydroxy-octanoyl-ACP hydro-lyase | 6-methyl-3-hydroxy-octanoyl-ACP => H2O + 6-methyl-trans-oct-2-enoyl-ACP | cytosol | 4.2.1.0 | - | -
6-methyl-trans-oct-2-enoyl-ACP:NADP+ oxidoreductase (A-specific) | NADPH + H+ + 6-methyl-trans-oct-2-enoyl-ACP => NADP + 6-methyl-octanoyl-ACP | cytosol | 1.3.1.0 | - | -
6-methyl-octanoyl-ACP:malonyl-[acyl-carrier-protein] C-acyltransferase (decarboxylating) | Malonyl-acyl-carrierprotein- + 6-methyl-octanoyl-ACP => CO2 + ACP + 8-methyl-3-oxo-decanoyl-ACP | cytosol | 2.3.1.0 | - | -
8-methyl-3-oxo-decanoyl-ACP:NADP+ oxidoreductase | NADPH + H+ + 8-methyl-3-oxo-decanoyl-ACP => NADP + 8-methyl-3-hydroxy-decanoyl-ACP | cytosol | 1.1.1.0 | - | -
8-methyl-3-hydroxy-decanoyl-ACP hydro-lyase | 8-methyl-3-hydroxy-decanoyl-ACP => H2O + 8-methyl-trans-dec-2-enoyl-ACP | cytosol | 4.2.1.0 | - | -
8-methyl-trans-dec-2-enoyl-ACP:NADP+ oxidoreductase (A-specific) | NADPH + H+ + 8-methyl-trans-dec-2-enoyl-ACP => NADP + 8-methyl-decanoyl-ACP | cytosol | 1.3.1.0 | - | -
8-methyl-decanoyl-ACP:malonyl-[acyl-carrier-protein] C-acyltransferase (decarboxylating) | Malonyl-acyl-carrierprotein- + 8-methyl-decanoyl-ACP => CO2 + ACP + 10-methyl-3-oxo-dodecanoyl-ACP | cytosol | 2.3.1.0 | - | -
10-methyl-3-oxo-dodecanoyl-ACP:NADP+ oxidoreductase | NADPH + H+ + 10-methyl-3-oxo-dodecanoyl-ACP => NADP + 10-methyl-3-hydroxy-dodecanoyl-ACP | cytosol | 1.1.1.0 | - | -
10-methyl-3-hydroxy-dodecanoyl-ACP hydro-lyase | 10-methyl-3-hydroxy-dodecanoyl-ACP => H2O + 10-methyl-trans-dodec-2-enoyl-ACP | cytosol | 4.2.1.0 | - | -
10-methyl-trans-dodec-2-enoyl-ACP:NADP+ oxidoreductase (A-specific) | NADPH + H+ + 10-methyl-trans-dodec-2-enoyl-ACP => NADP + 10-methyl-dodecanoyl-ACP | cytosol | 1.3.1.0 | - | -
10-methyl-dodecanoyl-ACP:malonyl-[acyl-carrier-protein] C-acyltransferase (decarboxylating) | Malonyl-acyl-carrierprotein- + 10-methyl-dodecanoyl-ACP => CO2 + ACP + 12-methyl-3-oxo-tetra-decanoyl-ACP | cytosol | 2.3.1.0 | - | -
12-methyl-3-oxo-tetra-decanoyl-ACP:NADP+ oxidoreductase | NADPH + H+ + 12-methyl-3-oxo-tetra-decanoyl-ACP => NADP + 12-methyl-3-hydroxy-tetra-decanoyl-ACP | cytosol | 1.1.1.0 | - | -
12-methyl-3-hydroxy-tetra-decanoyl-ACP hydro-lyase | 12-methyl-3-hydroxy-tetra-decanoyl-ACP => H2O + 12-methyl-trans-tetra-dec-2-enoyl-ACP | cytosol | 4.2.1.0 | - | -
12-methyl-trans-tetra-dec-2-enoyl-ACP:NADP+ oxidoreductase (A-specific) | NADPH + H+ + 12-methyl-trans-tetra-dec-2-enoyl-ACP => NADP + 12-methyl-tetra-decanoyl-ACP | cytosol | 1.3.1.0 | - | -
5-methyl-3-oxo-hexanoyl-ACP:NADP+ oxidoreductase | NADPH + H+ + 5-methyl-3-oxo-hexanoyl-ACP => NADP + 5-methyl-3-hydroxy-hexanoyl-ACP | cytosol | 1.1.1.0 | - | -
5-methyl-3-hydroxy-hexanoyl-ACP hydro-lyase | 5-methyl-3-hydroxy-hexanoyl-ACP => H2O + 5-methyl-trans-hex-2-enoyl-ACP | cytosol | 4.2.1.0 | - | -
5-methyl-trans-hex-2-enoyl-ACP:NADP+ oxidoreductase (A-specific) | NADPH + H+ + 5-methyl-trans-hex-2-enoyl-ACP => NADP + 5-methyl-hexanoyl-ACP | cytosol | 1.3.1.0 | - | -
4-methyl-3-oxo-hexanoyl-ACP:NADP+ oxidoreductase | NADPH + H+ + 4-methyl-3-oxo-hexanoyl-ACP => NADP + 4-methyl-3-hydroxy-hexanoyl-ACP | cytosol | 1.1.1.0 | - | -
4-methyl-3-hydroxy-hexanoyl-ACP hydro-lyase | 4-methyl-3-hydroxy-hexanoyl-ACP => H2O + 4-methyl-trans-hex-2-enoyl-ACP | cytosol | 4.2.1.0 | - | -
4-methyl-trans-hex-2-enoyl-ACP:NADP+ oxidoreductase (A-specific) | NADPH + H+ + 4-methyl-trans-hex-2-enoyl-ACP => NADP + 4-methyl-hexanoyl-ACP | cytosol | 1.3.1.0 | - | -
Lysophospholipase L1 (2-acylglycerophosphoglycerol, n-C18:0) (periplasm) | H+ + ocdca + Glycerophosphoglycerol => H2O + 1-Acyl-sn-glycero-3-phosphoglycerol octadecanoyl | cytosol | 3.1.1.5 | - | -
Phospholipase A2 (phosphatidylglycerol, n-C18:0) (periplasm) | H+ + ocdca + 1-Acyl-sn-glycero-3-phosphoglycerol octadecanoyl => H2O + Phosphatidylglycerol dioctadecanoyl | cytosol | 3.1.1.4 | - | -
stearoyl-cardiolipin synthase | 2 Phosphatidylglycerol dioctadecanoyl => Glycerol + Stearoylcardiolipin (B. subtilis) | cytosol | - | - | -
TECA4S | H2O + 30 UDP-glucose + 30 UDP-N-acetyl-D-galactosamine => 30 UDP + 30 H+ + 30 UMP + tcam | cytosol | - | - | -
L-Serine hydro-lyase (adding homocysteine) | L-Serine + Homocysteine => H2O + Cystathionine | cytosol | 4.2.1.22 | - | -
NADH dehydrogenase (menaquinone-8 & 0 protons) | NADH + H+ + Menaquinone 8 => NAD + Menaquinol 8 | cytosol | 1.6.5.3 | 1434656_._3_._peg_._1206 | -
L-Lactate dehydrogenase (menaquinone) | L-Lactate + Menaquinone 8 => Pyruvate + Menaquinol 8 | cytosol | 1.1.2.3 | 1434656_._3_._peg_._516 | -
S-adenosylmethione:2-demethylmenaquinone methyltransferase | S-Adenosyl-L-methionine + 2-Demethylmenaquinone 8 => S-Adenosyl-homocysteine + H+ + Menaquinone 8 | cytosol | - | - | -
S-adenosylmethione:2-demthylmenaquinone methyltransferase (menaquinone 7) | S-Adenosyl-homocysteine + H+ + Menaquinone 7 => S-Adenosyl-L-methionine + 2dmmq7 | cytosol | - | - | -
1,4-dihydroxy-2-naphthoate octaprenyltransferase | NADH + CO2 + PPi + H+ + 2dmmq7 => NAD + 1-4-Dihydroxy-2-naphthoate + all-trans-Heptaprenyl diphosphate | cytosol | - | - | -